Glycerophospholipid metabolism in Chlamydia trachomatis L1/115
Subsystem of Path2Models BMID000000142398, a genome-scale metabolic model of Chlamydia trachomatis L1/115. It holds 12 reactions and 21 genes.
The model assigns no subsystems; reactions are grouped by the KEGG pathway of their KEGG reaction, so a group may be only a fragment of its pathway. Arrows are two-way because the pipeline did not curate directions.

- H(+) + CMP + 3-sn-phosphatidyl-L-serine <=> a CDP-diacylglycerol + L-serine in the intracellular. CDP-diacylglycerol:L-serine 3-phosphatidyltransferase (EC 2.7.8.8), encoded by L1115_00879 or MetaCyc_GJU4_879_MONOMER.
- H(+) + diphosphate(3-) + a CDP-diacylglycerol <=> H(+) + a 1,2-diacylglycerol-3-phosphate + CTP(3-) in the intracellular. CTP:phosphatidate cytidyltransferase (EC 2.7.7.41), encoded by L1115_00471 or MetaCyc_GJU4_478_MONOMER.
- a 1,2-diacylglycerol-3-phosphate + CoA <=> 1-acyl-sn-glycerol 3-phosphate + acyl-CoA in the intracellular. acyl-CoA:1-acyl-sn-glycerol-3-phosphate 2-O-acyltransferase (EC 2.3.1.51), encoded by L1115_00473 or L1115_00824 or MetaCyc_GJU4_480_MONOMER or MetaCyc_GJU4_824_MONOMER.
- CoA + 1-acyl-sn-glycerol 3-phosphate <=> acyl-CoA + sn-glycerol 3-phosphate(2-) in the intracellular. acyl-CoA:sn-glycerol-3-phosphate 1-O-acyltransferase (EC 2.3.1.15), encoded by L1115_00857 or L1115_00862 or MetaCyc_GJU4_858_MONOMER.
- H(+) + NADH(2-) + glycerone phosphate <=> sn-glycerol 3-phosphate(2-) + NAD(+) in the intracellular. sn-Glycerol-3-phosphate:NAD+ 2-oxidoreductase (EC 1.1.1.261, 1.1.1.8, 1.1.1.94), encoded by L1115_00755.
- H(+) + NADPH + glycerone phosphate <=> NADP(+) + sn-glycerol 3-phosphate(2-) in the intracellular. sn-Glycerol-3-phosphate:NADP+ 2-oxidoreductase (EC 1.1.1.261, 1.1.1.94), encoded by L1115_00755 or MetaCyc_GJU4_755_MONOMER.
- H(+) + CMP + 3-(3-sn-phosphatidyl)-sn-glycerol 1-phosphate <=> a CDP-diacylglycerol + sn-glycerol 3-phosphate(2-) in the intracellular. CDP-diacylglycerol:sn-glycerol-3-phosphate 3-phosphatidyltransferase (EC 2.7.8.5), encoded by L1115_00521 or L1115_00845 or MetaCyc_GJU4_526_MONOMER or MetaCyc_GJU4_847_MONOMER.
- H2O + 3-(3-sn-phosphatidyl)-sn-glycerol 1-phosphate <=> sn-glycerol 3-phosphate(2-) + phosphate in the intracellular. Phosphatidylglycerophosphate phosphohydrolase (EC 3.1.3.27), no gene assigned.
- H(+) + a 1,2-diacylglycerol-3-phosphate + choline <=> a 1,2-diacyl-sn-glycero-3-phosphocholine + H2O in the intracellular. Phosphatidylcholine phosphatidohydrolase (EC 3.1.4.4), encoded by MetaCyc_GJU4_298_MONOMER.
- ethanolamine + 3-sn-phosphatidyl-L-serine <=> sn-glycero-3-phosphoethanolamine zwitterion + L-serine in the intracellular. L-1-phosphatidylethanolamine:L-serine phosphatidyltransferase (EC 2.7.8.29), encoded by L1115_00739.
- H(+) + 3-sn-phosphatidyl-L-serine <=> CO(2) + sn-glycero-3-phosphoethanolamine zwitterion in the intracellular. Phsophatidyl-L-serine carboxy-lyase (EC 4.1.1.65), encoded by L1115_00739 or MetaCyc_GJU4_739_MONOMER.
- 2-acyl-sn-glycero-3-phosphoethanolamine + acyl-[acyl-carrier protein] <=> sn-glycero-3-phosphoethanolamine zwitterion + holo-[acyl-carrier protein] in the intracellular. 2-Acyl-sn-glycero-3-phosphoethanolamine O-acyltransferase (EC 2.3.1.40), encoded by MetaCyc_GJU4_825_MONOMER.